AGORA2 Streptococcus pneumoniae TIGR4: Tetrahydrobiopterin metabolism
Organism: Streptococcus pneumoniae TIGR4
3 reactions and 2 genes.

- 6,7-dihydrobiopterin + H+ + NADH → NAD+ + 5,6,7,8-tetrahydrobiopterin in the cytosol. 6, 7-Dihydropteridine Reductase (EC 1.5.1.34), encoded by SP_RS03050.
- GTP + H2O → 7,8-dihydroneopterin 3-triphosphate(4-) + Formate + H+ in the cytosol. GTP Cyclohydrolase I (EC 3.5.4.16), encoded by 170187.11.305_1.peg.
- 6,7-dihydrobiopterin + H+ + NADPH → NADP+ + 5,6,7,8-tetrahydrobiopterin in the cytosol. NADPH:6, 7-Dihydropteridine Oxidoreductase Ec:1.5.1.34, encoded by SP_RS03050.